One subsystem of . (ModelSEED/MicrobiomeNotebooks), a genome-scale metabolic model of Intestinimonas butyriciproducens: 11 reactions and 31 genes.
The model file names no subsystems; reactions are grouped by the subsystem or pathway that their identifiers have in BiGG, VMH, KEGG or MetaCyc, so a group may be only a fragment of its pathway.

reaction | equation | compartment | EC | gene rule | PMID
Octanoyl-CoA:oxygen 2-oxidoreductase | FAD + H+ + Octanoyl-CoA ⇌ FADH2 + (2E)-Octenoyl-CoA | cytosol | 1.3.3.6, 1.3.99.-, 1.3.99.13 | GDCFAC_01760 or GDCFAC_09005 or GDCFAC_10845 or GDCFAC_12005 or GDCFAC_14725 or GDCFAC_01680 or GDCFAC_12000 | -
(S)-3-Hydroxybutanoyl-CoA:NAD+ oxidoreductase | NAD + (S)-3-Hydroxybutyryl-CoA ⇌ NADH + H+ + Acetoacetyl-CoA | cytosol | 1.1.1.211, 1.1.1.35 | GDCFAC_01755 or GDCFAC_03225 or GDCFAC_04120 or GDCFAC_04125 or GDCFAC_09010 or GDCFAC_10835 or GDCFAC_11970 or GDCFAC_12015 or GDCFAC_12970 or GDCFAC_12975 or GDCFAC_03155 or GDCFAC_03260 or GDCFAC_03300 or GDCFAC_04135 or GDCFAC_11660 or GDCFAC_12995 or GDCFAC_13490 or GDCFAC_14555 | -
Acetyl-CoA:acetyl-CoA C-acetyltransferase | 2 Acetyl-CoA ⇌ CoA + Acetoacetyl-CoA | cytosol | 2.3.1.9 | GDCFAC_03195 or GDCFAC_04155 or GDCFAC_13445 or GDCFAC_15170 or GDCFAC_03195 or GDCFAC_03250 or GDCFAC_04155 or GDCFAC_13445 or GDCFAC_15170 | -
Lauroyl-CoA:(acceptor) 2,3-oxidoreductase | FAD + H+ + Lauroyl-CoA ⇌ FADH2 + (2E)-Dodecenoyl-CoA | cytosol | 1.3.3.6, 1.3.99.-, 1.3.99.13 | GDCFAC_01760 or GDCFAC_09005 or GDCFAC_10845 or GDCFAC_12005 or GDCFAC_14725 or GDCFAC_01680 or GDCFAC_12000 | -
Decanoyl-CoA:(acceptor) 2,3-oxidoreductase | FAD + H+ + Decanoyl-CoA ⇌ FADH2 + (2E)-Decenoyl-CoA | cytosol | 1.3.3.6, 1.3.99.-, 1.3.99.13 | GDCFAC_01760 or GDCFAC_09005 or GDCFAC_10845 or GDCFAC_12005 or GDCFAC_14725 or GDCFAC_01680 or GDCFAC_12000 | -
Glutaryl-CoA:(acceptor) 2,3-oxidoreductase (decarboxylating) | FAD + H+ + Glutaryl-CoA → CO2 + Crotonyl-CoA + FADH2 | cytosol | 1.3.99.7 | GDCFAC_01680 or GDCFAC_12000 | -
Butanoyl-CoA:oxygen 2-oxidoreductase | Crotonyl-CoA + FADH2 → FAD + H+ + Butyryl-CoA | cytosol | 1.3.3.6, 1.3.8.1, 1.3.99.- | GDCFAC_01760 or GDCFAC_09005 or GDCFAC_10845 or GDCFAC_12005 or GDCFAC_14725 or GDCFAC_01680 or GDCFAC_12000 or GDCFAC_08670 | -
Tetradecanoyl-CoA:(acceptor) 2,3-oxidoreductase | FAD + H+ + Myristoyl-CoA ⇌ FADH2 + (2E)-Tetradecenoyl-CoA | cytosol | 1.3.3.6, 1.3.99.-, 1.3.99.13 | GDCFAC_01680 or GDCFAC_12000 | -
Palmitoyl-CoA:oxygen 2-oxidoreductase | FAD + H+ + Palmitoyl-CoA ⇌ FADH2 + (2E)-Hexadecenoyl-CoA | cytosol | 1.3.3.6, 1.3.8.9, 1.3.99.- | GDCFAC_01760 or GDCFAC_09005 or GDCFAC_10845 or GDCFAC_12005 or GDCFAC_14725 or GDCFAC_01680 or GDCFAC_12000 | -
Hexanoyl-CoA:(acceptor) 2,3-oxidoreductase | FAD + H+ + Hexanoyl-CoA ⇌ FADH2 + (2E)-Hexenoyl-CoA | cytosol | 1.3.3.6, 1.3.8.1, 1.3.99.- | GDCFAC_01760 or GDCFAC_09005 or GDCFAC_10845 or GDCFAC_12005 or GDCFAC_14725 or GDCFAC_01680 or GDCFAC_12000 | -
(S)-3-Hydroxybutanoyl-CoA hydro-lyase | (S)-3-Hydroxybutyryl-CoA → H2O + Crotonyl-CoA | cytosol | 4.2.1.-, 4.2.1.17, 4.2.1.55 | GDCFAC_01755 or GDCFAC_03225 or GDCFAC_04120 or GDCFAC_04125 or GDCFAC_09010 or GDCFAC_10835 or GDCFAC_11970 or GDCFAC_12015 or GDCFAC_12970 or GDCFAC_12975 | -

Subsystem: Fatty Acid Degradation